One subsystem of Roseibacterium-elongatum (paromita98/RECONSTRUCTION-OF-GENOME-SCALE-METABOLIC-MODEL), a genome-scale metabolic model of Roseicyclus elongatus: 96 reactions and 12 genes.

1. Butanoate:CoA ligase (AMP-forming), EC 6.2.1.3
   ATP + CoA + Butyrate -> PPi + H+ + AMP + Butyryl-CoA  (cytosol)
   Genes: NZ_CP004372_1_176448_174988

2. Palmitate:CoA ligase (AMP-forming), EC 6.2.1.3
   ATP + CoA + Palmitate -> PPi + H+ + AMP + Palmitoyl-CoA  (cytosol)
   Genes: NZ_CP004372_1_176448_174988

3. FACOAL140(ISO), EC 6.2.1.3
   ATP + CoA + fa1 -> PPi + AMP + fa1coa  (cytosol)
   Genes: NZ_CP004372_1_176448_174988

4. FACOAL150(anteiso), EC 6.2.1.3
   ATP + CoA + fa4 -> PPi + AMP + fa4coa  (cytosol)
   Genes: NZ_CP004372_1_176448_174988

5. FACOAL150(ISO), EC 6.2.1.3
   ATP + CoA + fa3 -> PPi + AMP + fa3coa  (cytosol)
   Genes: NZ_CP004372_1_176448_174988

6. FACOAL160(ISO), EC 6.2.1.3
   ATP + CoA + fa6 -> PPi + AMP + fa6coa  (cytosol)
   Genes: NZ_CP004372_1_176448_174988

7. FACOAL170(anteiso), EC 6.2.1.3
   ATP + CoA + fa12 -> PPi + AMP + fa12coa  (cytosol)
   Genes: NZ_CP004372_1_176448_174988

8. FACOAL170(ISO), EC 6.2.1.3
   ATP + CoA + fa11 -> PPi + AMP + fa11coa  (cytosol)
   Genes: NZ_CP004372_1_176448_174988

9. Dodecanoyl-[acyl-carrier protein]:malonyl-CoA C-acyltransferase(decarboxylating, oxoacyl- and enoyl-reducing), EC 1.3.1.9
   H+ + NADH + (2E)-Dodecenoyl-[acp] -> NAD + Dodecanoyl-ACP  (cytosol)
   Genes: NZ_CP004372_1_2339154_2339912 or NZ_CP004372_1_2574531_2573767 or NZ_CP004372_1_564918_566282 or NZ_CP004372_1_686405_685023

10. dodecanoyl-[acyl-carrier-protein]:malonyl-[acyl-carrier-protein] C-acyltransferase (decarboxylating), EC 2.3.1.179, 2.3.1.41
   H+ + Dodecanoyl-ACP + Malonyl-acyl-carrierprotein- -> CO2 + 3-oxotetradecanoyl-acp + ACP  (cytosol)
   Genes: NZ_CP004372_1_2315392_2316636 or NZ_CP004372_1_2337921_2339135 or NZ_CP004372_1_2444544_2443573 or NZ_CP004372_1_2865011_2863818 or NZ_CP004372_1_564918_566282 or NZ_CP004372_1_686405_685023

11. (3R)-3-Hydroxytetradecanoyl-[acyl-carrier-protein]:NADP+ oxidoreductase, EC 1.1.1.100
   NADP + HMA <-> H+ + NADPH + 3-oxotetradecanoyl-acp  (cytosol)
   Genes: NZ_CP004372_1_2314027_2314761 or NZ_CP004372_1_564918_566282 or NZ_CP004372_1_686405_685023

12. Dodecanoyl-[acyl-carrier-protein] hydrolase, EC 3.1.2.21
   H2O + Dodecanoyl-ACP -> H+ + ACP + ddca  (cytosol)
   Genes: NZ_CP004372_1_597142_594761 or NZ_CP004372_1_613768_611693

13. acyl-coenzyme A ligase, EC 6.2.1.3
   ATP + CoA + ddca -> PPi + H+ + AMP + Lauroyl-CoA  (cytosol)
   Genes: NZ_CP004372_1_176448_174988

14. (3R)-3-Hydroxybutanoyl-[acyl-carrier-protein] hydro-lyase, EC 4.2.1.59, 4.2.1.58, 4.2.1.60, 4.2.1.61
   (R)-3-Hydroxybutanoyl-[acyl-carrier protein] -> H2O + But-2-enoyl-[acyl-carrier protein]  (cytosol)

15. Butyryl-[acyl-carrier protein]:malonyl-CoA C-acyltransferase(decarboxylating, oxoacyl- and enoyl-reducing), EC 1.3.1.9
   H+ + NADH + But-2-enoyl-[acyl-carrier protein] -> NAD + Butyryl-ACP  (cytosol)
   Genes: NZ_CP004372_1_2339154_2339912 or NZ_CP004372_1_2574531_2573767 or NZ_CP004372_1_564918_566282 or NZ_CP004372_1_686405_685023

16. butyryl-[acyl-carrier protein]:malonyl-[acyl-carrier-protein] C-acyltransferase (decarboxylating), EC 2.3.1.179, 2.3.1.41
   H+ + Butyryl-ACP + Malonyl-acyl-carrierprotein- -> CO2 + 3-Oxohexanoyl-[acp] + ACP  (cytosol)
   Genes: NZ_CP004372_1_2315392_2316636 or NZ_CP004372_1_2337921_2339135 or NZ_CP004372_1_2444544_2443573 or NZ_CP004372_1_2865011_2863818 or NZ_CP004372_1_564918_566282 or NZ_CP004372_1_686405_685023

17. (3R)-3-Hydroxyhexanoyl-[acyl-carrier-protein]:NADP+ oxidoreductase, EC 1.1.1.100
   NADP + D-3-Hydroxyhexanoyl-[acp] <-> H+ + NADPH + 3-Oxohexanoyl-[acp]  (cytosol)
   Genes: NZ_CP004372_1_2314027_2314761 or NZ_CP004372_1_564918_566282 or NZ_CP004372_1_686405_685023

18. 3-hydroxyacyl-[acyl-carrier-protein] dehydratase (n-C4:0), EC 4.2.1.59, 4.2.1.58, 4.2.1.60, 4.2.1.61
   (R)-3-Hydroxyacyl-[acyl-carrier protein] <-> H2O + But-2-enoyl-[acyl-carrier protein]  (cytosol)

19. (3R)-3-Hydroxybutanoyl-[acyl-carrier-protein] hydro-lyase, EC 2.3.1.86
   D-3-Hydroxyhexanoyl-[acp] <-> H2O + (2E)-Hexenoyl-[acp]  (cytosol)
   Genes: NZ_CP004372_1_564918_566282 or NZ_CP004372_1_686405_685023

20. Hexanoyl-[acyl-carrier protein]:malonyl-CoA C-acyltransferase(decarboxylating, oxoacyl- and enoyl-reducing), EC 1.3.1.9
   H+ + NADH + (2E)-Hexenoyl-[acp] -> NAD + Hexanoyl-ACP  (cytosol)
   Genes: NZ_CP004372_1_2339154_2339912 or NZ_CP004372_1_2574531_2573767 or NZ_CP004372_1_564918_566282 or NZ_CP004372_1_686405_685023

21. hexanoyl-[acyl-carrier protein]:malonyl-[acyl-carrier-protein] C-acyltransferase (decarboxylating), EC 2.3.1.179, 2.3.1.41
   H+ + Hexanoyl-ACP + Malonyl-acyl-carrierprotein- -> CO2 + 3-oxooctanoyl-acp + ACP  (cytosol)
   Genes: NZ_CP004372_1_2315392_2316636 or NZ_CP004372_1_2337921_2339135 or NZ_CP004372_1_2444544_2443573 or NZ_CP004372_1_2865011_2863818 or NZ_CP004372_1_564918_566282 or NZ_CP004372_1_686405_685023

22. (3R)-3-Hydroxyoctanoyl-[acyl-carrier-protein]:NADP+ oxidoreductase, EC 1.1.1.100
   NADP + (R)-3-Hydroxyoctanoyl-[acyl-carrier protein] <-> H+ + NADPH + 3-oxooctanoyl-acp  (cytosol)
   Genes: NZ_CP004372_1_2314027_2314761 or NZ_CP004372_1_564918_566282 or NZ_CP004372_1_686405_685023

23. (3R)-3-Hydroxypalmitoyl-[acyl-carrier-protein] hydro-lyase, EC 2.3.1.86
   R-3-hydroxypalmitoyl-acyl-carrierprotein- <-> H2O + (2E)-Hexadecenoyl-[acp]  (cytosol)
   Genes: NZ_CP004372_1_564918_566282 or NZ_CP004372_1_686405_685023

24. Hexadecanoyl-[acyl-carrier protein]:malonyl-CoA C-acyltransferase(decarboxylating, oxoacyl- and enoyl-reducing), EC 1.3.1.9
   H+ + NADH + (2E)-Hexadecenoyl-[acp] -> NAD + hexadecanoyl-acp  (cytosol)
   Genes: NZ_CP004372_1_2339154_2339912 or NZ_CP004372_1_2574531_2573767 or NZ_CP004372_1_564918_566282 or NZ_CP004372_1_686405_685023

25. trans hexadecenoyl-[acp] reductase, EC 1.3.1.9
   H+ + NADH + (2E)-Hexadecenoyl-[acp] -> NAD + Palmitoyl-ACP  (cytosol)
   Genes: NZ_CP004372_1_2339154_2339912 or NZ_CP004372_1_2574531_2573767

26. 3-oxoacyl-[acyl-carrier-protein] synthase (n-C18:0), EC 2.3.1.179, 2.3.1.41
   H+ + Malonyl-acyl-carrierprotein- + Palmitoyl-ACP -> CO2 + ACP + 3-Oxooctadecanoyl-[acyl-carrier protein]  (cytosol)
   Genes: NZ_CP004372_1_2315392_2316636 or NZ_CP004372_1_2337921_2339135 or NZ_CP004372_1_2865011_2863818

27. 3-oxoacyl-[acyl-carrier-protein] reductase (n-C18:0), EC 1.1.1.100
   H+ + NADPH + 3-Oxooctadecanoyl-[acyl-carrier protein] <-> NADP + R-3-Hydroxyoctadecanoyl-acyl-carrierprotein-  (cytosol)
   Genes: NZ_CP004372_1_2314027_2314761

28. 3-hydroxyacyl-[acyl-carrier-protein] dehydratase (n-C18:0), EC 4.2.1.59, 4.2.1.58, 4.2.1.60, 4.2.1.61
   R-3-Hydroxyoctadecanoyl-acyl-carrierprotein- -> H2O + trans-octadec-2-enoyl-[acyl-carrier protein]  (cytosol)

29. (3R)-3-Hydroxybutanoyl-[acyl-carrier-protein] hydro-lyase, EC 2.3.1.86
   (R)-3-Hydroxyoctanoyl-[acyl-carrier protein] -> H2O + (2E)-Octenoyl-[acp]  (cytosol)
   Genes: NZ_CP004372_1_564918_566282 or NZ_CP004372_1_686405_685023

30. Octanoyl-[acyl-carrier protein]:malonyl-CoA C-acyltransferase(decarboxylating, oxoacyl- and enoyl-reducing), EC 1.3.1.9
   H+ + NADH + (2E)-Octenoyl-[acp] -> NAD + Octanoyl-ACP  (cytosol)
   Genes: NZ_CP004372_1_2339154_2339912 or NZ_CP004372_1_2574531_2573767 or NZ_CP004372_1_564918_566282 or NZ_CP004372_1_686405_685023

31. Octanoyl-[acyl-carrier protein]:malonyl-[acyl-carrier-protein] C-acyltransferase (decarboxylating), EC 2.3.1.179, 2.3.1.41
   H+ + Octanoyl-ACP + Malonyl-acyl-carrierprotein- -> CO2 + 3-oxodecanoyl-acp + ACP  (cytosol)
   Genes: NZ_CP004372_1_2315392_2316636 or NZ_CP004372_1_2337921_2339135 or NZ_CP004372_1_2444544_2443573 or NZ_CP004372_1_2865011_2863818 or NZ_CP004372_1_564918_566282 or NZ_CP004372_1_686405_685023

32. (3R)-3-Hydroxydecanoyl-[acyl-carrier-protein]:NADP+ oxidoreductase, EC 1.1.1.100
   H+ + NADPH + 3-oxodecanoyl-acp -> NADP + (R)-3-Hydroxydecanoyl-[acyl-carrier protein]  (cytosol)
   Genes: NZ_CP004372_1_2314027_2314761 or NZ_CP004372_1_564918_566282 or NZ_CP004372_1_686405_685023

33. (3R)-3-Hydroxybutanoyl-[acyl-carrier-protein] hydro-lyase, EC 2.3.1.86
   (R)-3-Hydroxydecanoyl-[acyl-carrier protein] <-> H2O + (2E)-Decenoyl-[acp]  (cytosol)
   Genes: NZ_CP004372_1_564918_566282 or NZ_CP004372_1_686405_685023

34. Decanoyl-[acyl-carrier protein]:malonyl-CoA C-acyltransferase(decarboxylating, oxoacyl- and enoyl-reducing), EC 1.3.1.9
   H+ + NADH + (2E)-Decenoyl-[acp] -> NAD + Decanoyl-ACP  (cytosol)
   Genes: NZ_CP004372_1_2339154_2339912 or NZ_CP004372_1_2574531_2573767 or NZ_CP004372_1_564918_566282 or NZ_CP004372_1_686405_685023

35. Decanoyl-[acyl-carrier protein]:malonyl-[acyl-carrier-protein] C-acyltransferase (decarboxylating), EC 2.3.1.179, 2.3.1.41
   H+ + Decanoyl-ACP + Malonyl-acyl-carrierprotein- -> CO2 + 3-oxododecanoyl-acp + ACP  (cytosol)
   Genes: NZ_CP004372_1_2315392_2316636 or NZ_CP004372_1_2337921_2339135 or NZ_CP004372_1_2444544_2443573 or NZ_CP004372_1_2865011_2863818 or NZ_CP004372_1_564918_566282 or NZ_CP004372_1_686405_685023

36. (3R)-3-Hydroxydodecanoyl-[acyl-carrier-protein]:NADP+ oxidoreductase, EC 1.1.1.100
   NADP + D-3-Hydroxydodecanoyl-[acp] <-> H+ + NADPH + 3-oxododecanoyl-acp  (cytosol)
   Genes: NZ_CP004372_1_2314027_2314761 or NZ_CP004372_1_564918_566282 or NZ_CP004372_1_686405_685023

37. fatty-acyl-ACP hydrolase, EC 3.1.2.14
   H2O + Decanoyl-ACP -> H+ + ACP + Decanoate  (cytosol)

38. fatty-acid--CoA ligase (decanoate), peroxisomal, EC 6.2.1.3
   ATP + CoA + Decanoate -> PPi + H+ + AMP + Decanoyl-CoA  (cytosol)
   Genes: NZ_CP004372_1_176448_174988

39. fatty-acyl-ACP hydrolase, EC 3.1.2.14
   H2O + Octanoyl-ACP -> H+ + ACP + octanoate  (cytosol)

40. octanoyl-CoA ligase, EC 6.2.1.3
   ATP + CoA + octanoate -> PPi + H+ + AMP + Octanoyl-CoA  (cytosol)
   Genes: NZ_CP004372_1_176448_174988

41. (3R)-3-Hydroxypalmitoyl-[acyl-carrier-protein] hydro-lyase, EC 2.3.1.86
   HMA <-> H2O + (2E)-Tetradecenoyl-[acp]  (cytosol)
   Genes: NZ_CP004372_1_564918_566282 or NZ_CP004372_1_686405_685023

42. Tetradecanoyl-[acyl-carrier protein]:malonyl-CoA C-acyltransferase(decarboxylating, oxoacyl- and enoyl-reducing), EC 1.3.1.9
   H+ + NADH + (2E)-Tetradecenoyl-[acp] -> NAD + Myristoyl-ACP  (cytosol)
   Genes: NZ_CP004372_1_2339154_2339912 or NZ_CP004372_1_2574531_2573767 or NZ_CP004372_1_564918_566282 or NZ_CP004372_1_686405_685023

43. Tetradecanoyl-[acyl-carrier protein]:malonyl-[acyl-carrier-protein] C-acyltransferase (decarboxylating), EC 2.3.1.179, 2.3.1.41
   H+ + Myristoyl-ACP + Malonyl-acyl-carrierprotein- -> CO2 + 3-oxohexadecanoyl-acp + ACP  (cytosol)
   Genes: NZ_CP004372_1_2315392_2316636 or NZ_CP004372_1_2337921_2339135 or NZ_CP004372_1_2444544_2443573 or NZ_CP004372_1_2865011_2863818 or NZ_CP004372_1_564918_566282 or NZ_CP004372_1_686405_685023

44. (3R)-3-Hydroxypalmitoyl-[acyl-carrier-protein]:NADP+ oxidoreductase, EC 1.1.1.100
   NADP + R-3-hydroxypalmitoyl-acyl-carrierprotein- <-> H+ + NADPH + 3-oxohexadecanoyl-acp  (cytosol)
   Genes: NZ_CP004372_1_2314027_2314761 or NZ_CP004372_1_564918_566282 or NZ_CP004372_1_686405_685023

45. fatty-acyl-ACP hydrolase, EC 3.1.2.14
   H2O + Myristoyl-ACP -> H+ + ACP + Myristic acid  (cytosol)

46. acyl-coenzyme A ligase, EC 6.2.1.3
   ATP + CoA + Myristic acid -> PPi + H+ + AMP + Myristoyl-CoA  (cytosol)
   Genes: NZ_CP004372_1_176448_174988

47. (3R)-3-Hydroxybutanoyl-[acyl-carrier protein]:NADP+ oxidoreductase, EC 1.1.1.100
   NADP + (R)-3-Hydroxybutanoyl-[acyl-carrier protein] <-> H+ + NADPH + Acetoacetyl-ACP  (cytosol)
   Genes: NZ_CP004372_1_2314027_2314761 or NZ_CP004372_1_564918_566282 or NZ_CP004372_1_686405_685023

48. acyl-[acyl-carrier-protein]:NAD+ oxidoreductase, EC 1.3.1.9
   H+ + NADH + trans-2,3-Dehydroacyl-[acyl-carrier protein] -> NAD + Acyl-[acyl-carrier protein]  (cytosol)
   Genes: NZ_CP004372_1_2339154_2339912 or NZ_CP004372_1_2574531_2573767

49. (3R)-3-Hydroxypalmitoyl-[acyl-carrier protein] hydro-lyase, EC 4.2.1.59, 4.2.1.58, 4.2.1.60, 4.2.1.61
   R-3-hydroxypalmitoyl-acyl-carrierprotein- <-> H2O + 2-Hexadecenoyl-[acyl-carrier protein]  (cytosol)

50. rxn07579, EC 1.3.1.9
   H+ + NADH + (2E)-Octadecenoyl-[acp] -> NAD + Stearoyl-[acyl-carrier protein]  (cytosol)
   Genes: NZ_CP004372_1_2339154_2339912 or NZ_CP004372_1_2574531_2573767

51. RXN-9548, EC 3.1.2.14
   H2O + Stearoyl-[acyl-carrier protein] -> H+ + ACP + ocdca  (cytosol)

52. acyl-coenzyme A ligase, EC 6.2.1.3
   ATP + CoA + ocdca -> PPi + H+ + AMP + strcoa  (cytosol)
   Genes: NZ_CP004372_1_176448_174988

53. 3-oxoacyl-[acyl-carrier-protein] synthase (n-C12:1), EC 2.3.1.179, 2.3.1.41
   H+ + Malonyl-acyl-carrierprotein- + cis-dec-3-enoyl-[acyl-carrier protein] -> CO2 + ACP + 3-oxo-cis-dodec-5-enoyl-[acyl-carrier protein]  (cytosol)
   Genes: NZ_CP004372_1_2315392_2316636 or NZ_CP004372_1_2337921_2339135 or NZ_CP004372_1_2865011_2863818

54. 3-oxoacyl-[acyl-carrier-protein] reductase (n-C12:1), EC 1.1.1.100
   H+ + NADPH + 3-oxo-cis-dodec-5-enoyl-[acyl-carrier protein] <-> NADP + (R)-3-hydroxy-cis-dodec-5-enoyl-[acyl-carrier protein]  (cytosol)
   Genes: NZ_CP004372_1_2314027_2314761

55. 3-hydroxyacyl-[acyl-carrier-protein] dehydratase (n-C12:1), EC 4.2.1.59, 4.2.1.58, 4.2.1.60, 4.2.1.61
   (R)-3-hydroxy-cis-dodec-5-enoyl-[acyl-carrier protein] -> H2O + trans-3-cis-5-dodecenoyl-[acyl-carrier protein]  (cytosol)

56. enoyl-[acyl-carrier-protein] reductase (NADH) (n-C12:1), EC 1.3.1.9
   H+ + NADH + trans-3-cis-5-dodecenoyl-[acyl-carrier protein] <-> NAD + cis-dodec-5-enoyl-[acyl-carrier protein]  (cytosol)
   Genes: NZ_CP004372_1_2339154_2339912 or NZ_CP004372_1_2574531_2573767

57. 3-oxoacyl-[acyl-carrier-protein] synthase (n-C14:1), EC 2.3.1.179, 2.3.1.41
   H+ + Malonyl-acyl-carrierprotein- + cis-dodec-5-enoyl-[acyl-carrier protein] -> CO2 + ACP + 3-oxo-cis-myristol-7-eoyl-[acyl-carrier protein]  (cytosol)
   Genes: NZ_CP004372_1_2315392_2316636 or NZ_CP004372_1_2337921_2339135 or NZ_CP004372_1_2865011_2863818

58. 3-oxoacyl-[acyl-carrier-protein] reductase (n-C14:1), EC 1.1.1.100
   H+ + NADPH + 3-oxo-cis-myristol-7-eoyl-[acyl-carrier protein] <-> NADP + (R)-3-hydroxy-cis-myristol-7-eoyl-[acyl-carrier protein]  (cytosol)
   Genes: NZ_CP004372_1_2314027_2314761

59. 3-hydroxyacyl-[acyl-carrier-protein] dehydratase (n-C14:1), EC 4.2.1.59, 4.2.1.58, 4.2.1.60, 4.2.1.61
   (R)-3-hydroxy-cis-myristol-7-eoyl-[acyl-carrier protein] -> H2O + trans-3-cis-7-myristoleoyl-[acyl-carrier protein]  (cytosol)

60. enoyl-[acyl-carrier-protein] reductase (NADH) (n-C14:1), EC 1.3.1.9
   H+ + NADH + trans-3-cis-7-myristoleoyl-[acyl-carrier protein] <-> NAD + Tetradecenoyl-ACP  (cytosol)
   Genes: NZ_CP004372_1_2339154_2339912 or NZ_CP004372_1_2574531_2573767

61. 3-oxoacyl-[acyl-carrier-protein] synthase (n-C16:1), EC 2.3.1.179, 2.3.1.41
   H+ + Malonyl-acyl-carrierprotein- + Tetradecenoyl-ACP -> CO2 + ACP + 3-oxo-cis-palm-9-eoyl-[acyl-carrier protein]  (cytosol)
   Genes: NZ_CP004372_1_2315392_2316636 or NZ_CP004372_1_2337921_2339135 or NZ_CP004372_1_2865011_2863818

62. 3-oxoacyl-[acyl-carrier-protein] reductase (n-C16:1), EC 1.1.1.100
   H+ + NADPH + 3-oxo-cis-palm-9-eoyl-[acyl-carrier protein] <-> NADP + (R)-3-hydroxy-cis-palm-9-eoyl-[acyl-carrier protein]  (cytosol)
   Genes: NZ_CP004372_1_2314027_2314761

63. 3-hydroxyacyl-[acyl-carrier-protein] dehydratase (n-C16:1), EC 4.2.1.59, 4.2.1.58, 4.2.1.60, 4.2.1.61
   (R)-3-hydroxy-cis-palm-9-eoyl-[acyl-carrier protein] -> H2O + trans-3-cis-9-palmitoleoyl-[acyl-carrier protein]  (cytosol)

64. enoyl-[acyl-carrier-protein] reductase (NADH) (n-C16:1), EC 1.3.1.9
   H+ + NADH + trans-3-cis-9-palmitoleoyl-[acyl-carrier protein] <-> NAD + Hexadecenoyl-ACP  (cytosol)
   Genes: NZ_CP004372_1_2339154_2339912 or NZ_CP004372_1_2574531_2573767

65. 3-oxoacyl-[acyl-carrier-protein] synthase (n-C18:1), EC 2.3.1.179, 2.3.1.41
   H+ + Malonyl-acyl-carrierprotein- + Hexadecenoyl-ACP -> CO2 + ACP + 3-oxo-cis-vacc-11-enoyl-[acyl-carrier protein]  (cytosol)
   Genes: NZ_CP004372_1_2315392_2316636 or NZ_CP004372_1_2337921_2339135 or NZ_CP004372_1_2865011_2863818

66. 3-oxoacyl-[acyl-carrier-protein] reductase (n-C18:1), EC 1.1.1.100
   H+ + NADPH + 3-oxo-cis-vacc-11-enoyl-[acyl-carrier protein] <-> NADP + (R)-3-hydroxy-cis-vacc-11-enoyl-[acyl-carrier protein]  (cytosol)
   Genes: NZ_CP004372_1_2314027_2314761

67. 3-hydroxyacyl-[acyl-carrier-protein] dehydratase (n-C18:1), EC 4.2.1.59, 4.2.1.58, 4.2.1.60, 4.2.1.61
   (R)-3-hydroxy-cis-vacc-11-enoyl-[acyl-carrier protein] -> H2O + trans-3-cis-11-vacceoyl-[acyl-carrier protein]  (cytosol)

68. enoyl-[acyl-carrier-protein] reductase (NADH) (n-C18:1), EC 1.3.1.9
   H+ + NADH + trans-3-cis-11-vacceoyl-[acyl-carrier protein] <-> NAD + Octadecenoyl-ACP  (cytosol)
   Genes: NZ_CP004372_1_2339154_2339912 or NZ_CP004372_1_2574531_2573767

69. fatty-acid-CoA ligase (decanoate transport via vectoral Co-A coupling), EC 6.2.1.3
   ATP [cytosol] + CoA [cytosol] + H+ [extracellular space] + Decanoate [extracellular space] -> PPi [cytosol] + 2 H+ [cytosol] + AMP [cytosol] + Decanoyl-CoA [cytosol]
   Genes: NZ_CP004372_1_176448_174988

70. fatty-acid-CoA ligase (dodecanoate transport via vectoral Co-A coupling), EC 6.2.1.3
   ATP [cytosol] + CoA [cytosol] + H+ [extracellular space] + ddca [extracellular space] -> PPi [cytosol] + 2 H+ [cytosol] + AMP [cytosol] + Lauroyl-CoA [cytosol]
   Genes: NZ_CP004372_1_176448_174988

71. fatty-acid-CoA ligase (tetradecanoate transport via vectoral Co-A coupling), EC 6.2.1.3
   ATP [cytosol] + CoA [cytosol] + H+ [extracellular space] + Myristic acid [extracellular space] -> PPi [cytosol] + 2 H+ [cytosol] + AMP [cytosol] + Myristoyl-CoA [cytosol]
   Genes: NZ_CP004372_1_176448_174988

72. fatty-acid-CoA ligase (tetradecenoate transport via vectoral Co-A coupling), EC 6.2.1.3
   ATP [cytosol] + CoA [cytosol] + H+ [extracellular space] + tetradecenoate [extracellular space] -> PPi [cytosol] + H+ [cytosol] + AMP [cytosol] + Tetradecenoyl-CoA [cytosol]
   Genes: NZ_CP004372_1_176448_174988

73. fatty-acid-CoA ligase (hexadecanoate transport via vectoral Co-A coupling), EC 6.2.1.3
   ATP [cytosol] + CoA [cytosol] + H+ [extracellular space] + Palmitate [extracellular space] -> PPi [cytosol] + 2 H+ [cytosol] + AMP [cytosol] + Palmitoyl-CoA [cytosol]
   Genes: NZ_CP004372_1_176448_174988

74. fatty-acid-CoA ligase (hexadecenoate transport via vectoral Co-A coupling), EC 6.2.1.3
   ATP [cytosol] + CoA [cytosol] + H+ [extracellular space] + hexadecenoate [extracellular space] -> PPi [cytosol] + H+ [cytosol] + AMP [cytosol] + Hexadecenoyl-CoA [cytosol]
   Genes: NZ_CP004372_1_176448_174988

75. fatty-acid-CoA ligase (octadecanoate transport via vectoral Co-A coupling), EC 6.2.1.3
   ATP [cytosol] + CoA [cytosol] + H+ [extracellular space] + ocdca [extracellular space] -> PPi [cytosol] + 2 H+ [cytosol] + AMP [cytosol] + strcoa [cytosol]
   Genes: NZ_CP004372_1_176448_174988

76. fatty-acid-CoA ligase (octadecenoate transport via vectoral Co-A coupling), EC 6.2.1.3
   ATP [cytosol] + CoA [cytosol] + H+ [extracellular space] + octadecenoate [extracellular space] -> PPi [cytosol] + H+ [cytosol] + AMP [cytosol] + Octadecenoyl-CoA [cytosol]
   Genes: NZ_CP004372_1_176448_174988

77. fatty-acid-CoA ligase (hexanoate transport via vectoral Co-A coupling), EC 6.2.1.3
   ATP [cytosol] + CoA [cytosol] + H+ [extracellular space] + Hexanoate [extracellular space] -> PPi [cytosol] + 2 H+ [cytosol] + AMP [cytosol] + Hexanoyl-CoA [cytosol]
   Genes: NZ_CP004372_1_176448_174988

78. fatty-acid-CoA ligase (octanoate transport via vectoral Co-A coupling), EC 6.2.1.3
   ATP [cytosol] + CoA [cytosol] + H+ [extracellular space] + octanoate [extracellular space] -> PPi [cytosol] + 2 H+ [cytosol] + AMP [cytosol] + Octanoyl-CoA [cytosol]
   Genes: NZ_CP004372_1_176448_174988

79. fatty-acid--CoA ligase (octadecynoate), EC 6.2.1.3
   ATP + CoA + octadecynoate -> PPi + AMP + Octadecynoyl-CoA  (cytosol)
   Genes: NZ_CP004372_1_176448_174988

80. fatty-acyl-ACP hydrolase, EC 3.1.2.14
   H2O + Octadecanoyl-ACP -> H+ + ACP + ocdca  (cytosol)

81. fatty-acid--CoA ligase (Iso-C16:1), EC 6.2.1.3
   ATP + CoA + Fatty acid (Iso-C16:1) <-> PPi + H+ + AMP + Iso-C16:1 CoA  (cytosol)
   Genes: NZ_CP004372_1_176448_174988

82. fatty-acid--CoA ligase (anteiso-C17:1), EC 6.2.1.3
   ATP + CoA + Fatty acid (Anteiso-C17:1) <-> PPi + H+ + AMP + Anteiso-C17:1 CoA  (cytosol)
   Genes: NZ_CP004372_1_176448_174988

83. fatty-acid--CoA ligase (Iso-C17:1), EC 6.2.1.3
   ATP + CoA + Fatty acid (Iso-C17:1) <-> PPi + H+ + AMP + Iso-C17:1 CoA  (cytosol)
   Genes: NZ_CP004372_1_176448_174988

84. fatty-acid--CoA ligase (Iso-C14:0), EC 6.2.1.3
   ATP + CoA + fa1 -> PPi + AMP + Iso-C14:0 CoA  (cytosol)
   Genes: NZ_CP004372_1_176448_174988

85. fatty-acid--CoA ligase (anteiso-C15:0), EC 6.2.1.3
   ATP + CoA + fa4 -> PPi + AMP + Anteiso-C15:0 CoA  (cytosol)
   Genes: NZ_CP004372_1_176448_174988

86. fatty-acid--CoA ligase (Iso-C15:0), EC 6.2.1.3
   ATP + CoA + fa3 -> PPi + AMP + Iso-C15:0 CoA  (cytosol)
   Genes: NZ_CP004372_1_176448_174988

87. fatty-acid--CoA ligase (Iso-C16:0), EC 6.2.1.3
   ATP + CoA + fa6 -> PPi + AMP + Iso-C16:0 CoA  (cytosol)
   Genes: NZ_CP004372_1_176448_174988

88. fatty-acid--CoA ligase (Iso-C17:0), EC 6.2.1.3
   ATP + CoA + fa11 -> PPi + AMP + Iso-C17:0 CoA  (cytosol)
   Genes: NZ_CP004372_1_176448_174988

89. acyl coa transferase (c18:1(c9)), EC 6.2.1.3
   ATP + CoA + Oleate -> PPi + H+ + AMP + cis-octadec-9-enoyl-coa  (cytosol)
   Genes: NZ_CP004372_1_176448_174988

90. b-ketoacyl synthetase (Iso-C14:0), EC 2.3.1.179, 2.3.1.41
   12 H+ + 8 NADPH + 4 Malonyl-acyl-carrierprotein- + Iso-C6:0 ACP -> 4 H2O + 4 CO2 + 8 NADP + 4 ACP + Iso-C14:0 ACP  (cytosol)
   Genes: NZ_CP004372_1_2315392_2316636 or NZ_CP004372_1_2337921_2339135 or NZ_CP004372_1_2865011_2863818

91. b-ketoacyl synthetase (Iso-C15:0), EC 2.3.1.179, 2.3.1.41
   12 H+ + 8 NADPH + 4 Malonyl-acyl-carrierprotein- + Iso-C7:0 ACP -> 4 H2O + 4 CO2 + 8 NADP + 4 ACP + iso-C15:0 ACP  (cytosol)
   Genes: NZ_CP004372_1_2315392_2316636 or NZ_CP004372_1_2337921_2339135 or NZ_CP004372_1_2865011_2863818

92. b-ketoacyl synthetase (C15:0), EC 2.3.1.179, 2.3.1.41
   15 H+ + 10 NADPH + 5 Malonyl-acyl-carrierprotein- + Fatty Acid (n-C5:0 ACP) -> 5 H2O + 5 CO2 + 10 NADP + 5 ACP + pentadecanoyl-ACP (n-C15:0ACP)  (cytosol)
   Genes: NZ_CP004372_1_2315392_2316636 or NZ_CP004372_1_2337921_2339135 or NZ_CP004372_1_2865011_2863818

93. b-ketoacyl synthetase (Iso-C16:0), EC 2.3.1.179, 2.3.1.41
   15 H+ + 10 NADPH + 5 Malonyl-acyl-carrierprotein- + Iso-C6:0 ACP -> 5 H2O + 5 CO2 + 10 NADP + 5 ACP + Iso-C16:0 ACP  (cytosol)
   Genes: NZ_CP004372_1_2315392_2316636 or NZ_CP004372_1_2337921_2339135 or NZ_CP004372_1_2865011_2863818

94. b-ketoacyl synthetase (C17:0), EC 2.3.1.179, 2.3.1.41
   18 H+ + 12 NADPH + 6 Malonyl-acyl-carrierprotein- + Fatty Acid (n-C5:0 ACP) -> 6 H2O + 6 CO2 + 12 NADP + 6 ACP + heptadecanoyl-ACP (n-C17:0ACP)  (cytosol)
   Genes: NZ_CP004372_1_2315392_2316636 or NZ_CP004372_1_2337921_2339135 or NZ_CP004372_1_2865011_2863818

95. MALONYL-ACPDECARBOX-RXN, EC 2.3.1.179, 2.3.1.41
   H+ + Malonyl-acyl-carrierprotein- -> CO2 + Acetyl-ACP  (cytosol)
   Genes: NZ_CP004372_1_2315392_2316636 or NZ_CP004372_1_2337921_2339135 or NZ_CP004372_1_2865011_2863818

96. Acyl-[acyl-carrier-protein]:malonyl-[acyl-carrier-protein] C-acyltransferase (decarboxylating), EC 2.3.1.179, 2.3.1.41
   H+ + Malonyl-acyl-carrierprotein- + Acetyl-ACP -> CO2 + Acetoacetyl-ACP + ACP  (cytosol)
   Genes: NZ_CP004372_1_2315392_2316636 or NZ_CP004372_1_2337921_2339135 or NZ_CP004372_1_2444544_2443573 or NZ_CP004372_1_2865011_2863818 or NZ_CP004372_1_564918_566282 or NZ_CP004372_1_686405_685023

Genes: NZ_CP004372_1_176448_174988, NZ_CP004372_1_2339154_2339912, NZ_CP004372_1_2574531_2573767, NZ_CP004372_1_564918_566282, NZ_CP004372_1_686405_685023, NZ_CP004372_1_2314027_2314761, NZ_CP004372_1_2315392_2316636, NZ_CP004372_1_2337921_2339135, NZ_CP004372_1_2444544_2443573, NZ_CP004372_1_2865011_2863818, NZ_CP004372_1_597142_594761, NZ_CP004372_1_613768_611693

Subsystem: palmitate biosynthesis II (type II fatty acid synthase)